One subsystem of AGORA2 Bifidobacterium breve MCC 0121, a genome-scale metabolic model of Bifidobacterium breve MCC 0121, version 2.01: 23 reactions and 14 genes.

- 8 H2O + starch, structure 1 (1,6-{7[1,4-Glc], 4[1,4-Glc]}) -> 8 D-glucose + starch, structure 2 (1,6-{2[1,4-Glc], [1,4-Glc]}) in the extracellular space. Alpha-Amylase, Extracellular (Strch1 -> Strch2), no gene assigned. MetaNetX MNXR95832.
- H2O + starch, structure 2 (1,6-{2[1,4-Glc], [1,4-Glc]}) -> D-glucose + Maltose in the extracellular space. Oligo-1, 6-Glucosidase (Strch2 ->Strch3), Extracellular, no gene assigned. MetaNetX MNXR102084.
- Amylopectin, 900 repeat units + 299 H2O -> 300 maltotriose in the extracellular space. Amylopectin hydrolysis, no gene assigned.
- amylose (n=300 repeat units, alpha-1,4-glc) + 199 H2O -> 100 D-glucose + 100 Maltose in the extracellular space. amylose hydrolysis by alpha-1,4-amylase (EC 3.2.1.1), no gene assigned.
- cellobiose + H2O -> 2 D-glucose in the cytosol. 1,4-beta-D-Glucan glucohydrolase (EC 3.2.1.21), encoded by BBM0121_RS05965 or BBM0121_RS05950. MetaNetX MNXR6106.
- H2O + alpha-Methyl-D-glucoside <-> D-glucose + methanol in the cytosol. beta-glucosidase (methyl-alpha-D-glucoside) (EC 3.2.1.21), encoded by BBM0121_RS05950 or BBM0121_RS05965. MetaNetX MNXR94312.
- H2O + beta-Methylglucoside <-> D-glucose + methanol in the cytosol. beta-glucosidase (EC 3.2.1.21), encoded by BBM0121_RS05950 or BBM0121_RS05965. MetaNetX MNXR94313.
- Dextrin + 5 H2O -> 6 D-glucose in the cytosol. Maltodextrin glucosidase (dextrin) (EC 3.2.1.20), encoded by BBM0121_RS07970 or BBM0121_RS05730. MetaNetX MNXR94314.
- H2O + Sucrose 6-phosphate -> D-Fructose + D-Glucose 6-phosphate in the cytosol. beta-fructofuranosidase (EC 3.2.1.26), encoded by BBM0121_RS06185 or BBM0121_RS06525. MetaNetX MNXR82862.
- Glycogen + phosphate -> D-Glucose 1-phosphate in the cytosol. glycogen phosphorylase, encoded by BBM0121_RS03695 or BBM0121_RS00190. MetaNetX MNXR93939.
- H2O + Isomaltose, Brachiose -> 2 D-glucose in the cytosol. Isomaltose 6-alpha-D-glucanohydrolase (EC 3.2.1.10), encoded by BBM0121_RS07970 or BBM0121_RS05730. MetaNetX MNXR93734.
- H2O + Maltose 6-phosphate -> D-Glucose 6-phosphate + D-glucose in the cytosol. maltose-6-phosphate hydrolase (EC 3.2.1.122), no gene assigned. MetaNetX MNXR93691.
- Trehalose <-> Maltose in the cytosol. maltose trehalose isomerase (EC 5.4.99.16), encoded by BBM0121_RS00490. MetaNetX MNXR3648.
- Maltose + maltotriose -> D-glucose + Maltotetraose in the cytosol. Amylomaltase (maltotriose) (EC 2.4.1.25), encoded by BBM0121_RS01460 or BBM0121_RS00495. MetaNetX MNXR94163.
- Maltose + Maltotetraose -> D-glucose + maltopentaose in the cytosol. Amylomaltase (maltotetraose) (EC 2.4.1.25), encoded by BBM0121_RS00495 or BBM0121_RS01460. MetaNetX MNXR94164.
- Maltose + maltopentaose -> D-glucose + Maltohexaose in the cytosol. Amylomaltase (maltopentaose) (EC 2.4.1.25), encoded by BBM0121_RS00495 or BBM0121_RS01460. MetaNetX MNXR94165.
- Maltose + Maltohexaose -> D-glucose + maltoheptaose in the cytosol. Amylomaltase (maltohexaose) (EC 2.4.1.25), encoded by BBM0121_RS01460 or BBM0121_RS00495. MetaNetX MNXR94166.
- H2O + maltoheptaose -> D-glucose + Maltohexaose in the cytosol. Maltodextrin glucosidase (maltoheptaose) (EC 3.2.1.1), encoded by BBM0121_RS07970 or BBM0121_RS05730. MetaNetX MNXR94230.
- H2O + Maltohexaose -> D-glucose + maltopentaose in the cytosol. Maltodextrin glucosidase (maltohexaose) (EC 3.2.1.1), encoded by BBM0121_RS07970 or BBM0121_RS05730. MetaNetX MNXR94229.
- H2O + maltopentaose -> D-glucose + Maltotetraose in the cytosol. Maltodextrin glucosidase (maltopentaose) (EC 3.2.1.1), encoded by BBM0121_RS05730 or BBM0121_RS07970. MetaNetX MNXR93798.
- H2O + Maltotetraose -> D-glucose + maltotriose in the cytosol. Maltodextrin glucosidase (maltotetraose) (EC 3.2.1.1), encoded by BBM0121_RS07970 or BBM0121_RS05730. MetaNetX MNXR94228.
- H2O + maltotriose -> D-glucose + Maltose in the cytosol. Maltodextrin Glucosidase (Maltotriose) (EC 3.2.1.20), encoded by BBM0121_RS05730 or BBM0121_RS07970. MetaNetX MNXR101619.
- H2O + Maltose -> 2 D-glucose in the cytosol. Alpha-Glucosidase (EC 3.2.1.20), encoded by (BBM0121_RS07970 or BBM0121_RS05730) or BBM0121_RS00520 or (BBM0121_RS09825 or BBM0121_RS06195). KEGG R00028; MetaNetX MNXR101350.

Subsystem: Starch and sucrose metabolism